# Pyruvate metabolism - Streptococcus pyogenes M1 476 (serotype M1)
KEGG pathway spym00620
Organism: Streptococcus pyogenes M1 476 (serotype M1) (Prokaryotes > Bacteria > Bacilli > Streptococcus)
Derived from the reference map by orthology, which does not show that the pathway is active here.
Class: Metabolism > Carbohydrate metabolism

Pyruvate oxidation, pyruvate => acetyl-CoA (module M00307, complete in this genome):
1. Pyruvate + Thiamin diphosphate => 2-(alpha-Hydroxyethyl)thiamine diphosphate. Pyruvate + Thiamin diphosphate <=> 2-(alpha-Hydroxyethyl)thiamine diphosphate + CO2 (R00014, EC 1.2.4.1). Catalysed by pyruvate dehydrogenase E1 component subunit alpha: acoA (M1GAS476_0814); pyruvate dehydrogenase E1 component subunit beta: acoB (M1GAS476_0815).
2. 2-(alpha-Hydroxyethyl)thiamine diphosphate + Enzyme N6-(lipoyl)lysine <=> [Dihydrolipoyllysine-residue acetyltransferase] S-acetyldihydrolipoyllysine + Thiamin diphosphate (R03270, EC 1.2.4.1). Catalysed by pyruvate dehydrogenase E1 component subunit alpha: acoA; pyruvate dehydrogenase E1 component subunit beta: acoB.
3. [Dihydrolipoyllysine-residue acetyltransferase] S-acetyldihydrolipoyllysine <=> Acetyl-CoA + Enzyme N6-(dihydrolipoyl)lysine. Acetyl-CoA + Enzyme N6-(dihydrolipoyl)lysine <=> CoA + [Dihydrolipoyllysine-residue acetyltransferase] S-acetyldihydrolipoyllysine (R02569, EC 2.3.1.12). Catalysed by pyruvate dehydrogenase E2 component (dihydrolipoyllysine-residue acetyltransferase): acoC (M1GAS476_0817).
  Alternative to steps 1-3: Pyruvate => Acetyl-CoA. Pyruvate + CoA + NAD+ <=> Acetyl-CoA + CO2 + NADH + H+ (R00209, EC 1.2.1.104). Catalysed by pyruvate dehydrogenase E1 component subunit alpha: acoA; pyruvate dehydrogenase E1 component subunit beta: acoB; dihydrolipoyl dehydrogenase: acoL (M1GAS476_0818); pyruvate dehydrogenase E2 component (dihydrolipoyllysine-residue acetyltransferase): acoC.
4. Enzyme N6-(dihydrolipoyl)lysine <=> Enzyme N6-(lipoyl)lysine. Enzyme N6-(dihydrolipoyl)lysine + NAD+ <=> Enzyme N6-(lipoyl)lysine + NADH + H+ (R07618, EC 1.8.1.4). Catalysed by dihydrolipoyl dehydrogenase: acoL.

Phosphate acetyltransferase-acetate kinase pathway, acetyl-CoA => acetate (module M00579, complete in this genome):
1. Acetyl-CoA <=> Acetyl phosphate. Acetyl-CoA + Orthophosphate <=> CoA + Acetyl phosphate (R00230, EC 2.3.1.8). Catalysed by phosphate acetyltransferase: M1GAS476_0909.
2. Acetyl phosphate <=> Acetate. ATP + Acetate <=> ADP + Acetyl phosphate (R00315, EC 2.7.2.1). Catalysed by acetate kinase: ackA (M1GAS476_0131).

Further reactions:
  Phosphoenolpyruvate => Oxaloacetate. Orthophosphate + Oxaloacetate <=> H2O + Phosphoenolpyruvate + CO2 (R00345, EC 4.1.1.31). Catalysed by phosphoenolpyruvate carboxylase: ppc (M1GAS476_0559).
  Phosphoenolpyruvate => Pyruvate. ATP + Pyruvate <=> ADP + Phosphoenolpyruvate (R00200, EC 2.7.1.40). Catalysed by pyruvate kinase: pyk (M1GAS476_1043).
  Acetyl phosphate => Acetate. Acetyl phosphate + H2O <=> Acetate + Orthophosphate (R00317, EC 3.6.1.7). Catalysed by acylphosphatase: M1GAS476_0361.
  Acetyl-CoA + Formate <=> Pyruvate. Acetyl-CoA + Formate <=> CoA + Pyruvate (R00212, EC 2.3.1.54). Catalysed by formate C-acetyltransferase: pfl (M1GAS476_1649).
  Acetyl-CoA => Acetoacetyl-CoA. 2 Acetyl-CoA <=> CoA + Acetoacetyl-CoA (R00238, EC 2.3.1.9). Catalysed by acetyl-CoA C-acetyltransferase: M1GAS476_0489, atoB (M1GAS476_1422).
  (S)-Malate <=> Pyruvate. (S)-Malate + NAD+ <=> Pyruvate + CO2 + NADH + H+ (R00214, EC 1.1.1.38). Catalysed by malate dehydrogenase (oxaloacetate-decarboxylating): M1GAS476_0890.
  Acetyl-CoA => Malonyl-CoA. ATP + Acetyl-CoA + HCO3- <=> ADP + Orthophosphate + Malonyl-CoA (R00742, EC 6.4.1.2). Catalysed by acetyl-CoA carboxylase, biotin carboxylase subunit: acc (M1GAS476_1565); acetyl-CoA carboxylase carboxyl transferase subunit alpha: acc (M1GAS476_1563); acetyl-CoA carboxylase carboxyl transferase subunit beta: acc (M1GAS476_1564); acetyl-CoA carboxylase biotin carboxyl carrier protein: acc (M1GAS476_1567).
  (R)-Lactate <=> Pyruvate. (R)-Lactate + NAD+ <=> Pyruvate + NADH + H+ (R00704, EC 1.1.1.28). Catalysed by D-lactate dehydrogenase: ddh (M1GAS476_0946).
  Phosphoenolpyruvate => Pyruvate. Nucleoside triphosphate + Pyruvate <=> NDP + Phosphoenolpyruvate (R02320, EC 2.7.1.40). Catalysed by pyruvate kinase: pyk.
  Oxaloacetate => Pyruvate. Oxaloacetate + 2 Sodium cation <=> Pyruvate + CO2 + 2 Sodium cation (R12212, EC 7.2.4.2). Catalysed by oxaloacetate decarboxylase (Na+ extruding) subunit alpha: oadA2 (M1GAS476_0950), oadA1 (M1GAS476_0965); oxaloacetate decarboxylase (Na+ extruding) subunit gamma: M1GAS476_0951; carboxybiotin decarboxylase: M1GAS476_0953, oadB (M1GAS476_0959).
  (S)-Lactate <=> Pyruvate. (S)-Lactate + NAD+ <=> Pyruvate + NADH + H+ (R00703, EC 1.1.1.27). Catalysed by L-lactate dehydrogenase: ldh (M1GAS476_0931).
  Acetaldehyde <=> Acetyl-CoA. Acetaldehyde + CoA + NAD+ <=> Acetyl-CoA + NADH + H+ (R00228, EC 1.2.1.10). Catalysed by acetaldehyde dehydrogenase / alcohol dehydrogenase: adh2 (M1GAS476_0062).
  Ethanol <=> Acetaldehyde. Ethanol + NAD+ <=> Acetaldehyde + NADH + H+ (R00754, EC 1.1.1.1). Catalysed by acetaldehyde dehydrogenase / alcohol dehydrogenase: adh2; alcohol dehydrogenase, propanol-preferring: adhA (M1GAS476_0065).
  (R)-S-Lactoylglutathione => (R)-Lactate. (R)-S-Lactoylglutathione + H2O <=> Glutathione + (R)-Lactate (R01736, EC 3.1.2.6). Catalysed by hydroxyacylglutathione hydrolase: M1GAS476_0587.
  (R)-S-Lactoylglutathione <=> Methylglyoxal. (R)-S-Lactoylglutathione <=> Glutathione + Methylglyoxal (R02530, EC 4.4.1.5). Catalysed by lactoylglutathione lyase: gloA (M1GAS476_0477).

Compounds on the reference map, across all species:
Pyruvate; Acetyl-CoA; Acetate; Oxaloacetate; Succinate; Formate; Thiamin diphosphate; Phosphoenolpyruvate; Malonyl-CoA; Acetaldehyde; Fumarate; (S)-Malate; (S)-Lactate; Acetyl phosphate; (R)-Lactate; Acetoacetyl-CoA; (S)-Lactaldehyde; Ethanol; Methylglyoxal; (R)-Lactaldehyde; (R)-2-Hydroxybutane-1,2,4-tricarboxylate; (R)-2-Ethylmalate; alpha-Isopropylmalate; Acetylenedicarboxylate; (R)-S-Lactoylglutathione; 2-Hydroxyethylenedicarboxylate; 2-(alpha-Hydroxyethyl)thiamine diphosphate; Acetyl adenylate; 2-Propylmalate; Enzyme N6-(lipoyl)lysine; Enzyme N6-(dihydrolipoyl)lysine; [Dihydrolipoyllysine-residue acetyltransferase] S-acetyldihydrolipoyllysine

Modules complete in this genome:
  Phosphate acetyltransferase-acetate kinase pathway, acetyl-CoA => acetate (M00579)
  Pyruvate oxidation, pyruvate => acetyl-CoA (M00307)

Related pathways:
  Glycolysis / Gluconeogenesis; Citrate cycle (TCA cycle); Fatty acid biosynthesis; Alanine, aspartate and glutamate metabolism; Glycine, serine and threonine metabolism; Valine, leucine and isoleucine biosynthesis; Glyoxylate and dicarboxylate metabolism; Propanoate metabolism; Butanoate metabolism; Nicotinate and nicotinamide metabolism
